Pyrimidine synthesis in Enterococcus faecium E1620
Subsystem of AGORA2 Enterococcus faecium E1620, a genome-scale metabolic model of Enterococcus faecium E1620, version 2.01. It holds 22 reactions and 17 genes.

- 2 ATP + L-glutamine + H2O + Bicarbonate → 2 ADP + Carbamoyl phosphate + L-glutamate + 2 H+ + phosphate in the cytosol. Carbamoyl-Phosphate Synthase (Glutamine-Hydrolysing) (EC 6.3.5.5), encoded by 1138904.3.1496_4.peg or 1138904.3.1497_1.peg.
- L-aspartate + Carbamoyl phosphate → N-Carbamoyl-L-aspartate + H+ + phosphate in the cytosol. aspartate carbamoyltransferase (EC 2.1.3.2), encoded by 1138904.3.1494_5.peg.
- (S)-dihydroorotate + H2O ⇌ N-Carbamoyl-L-aspartate + H+ in the cytosol. Dihydroorotase (EC 3.5.2.3), encoded by 1138904.3.1495_6.peg.
- ATP + L-glutamine + H2O + UTP → ADP + CTP + L-glutamate + 2 H+ + phosphate in the cytosol. CTP Synthase (Glutamine) (EC 6.3.4.2), encoded by 1138904.3.968_19.peg.
- (S)-dihydroorotate + Fumarate → Orotate + Succinate in the cytosol. Fumarate dependent DHORD (EC 1.3.98.1), encoded by 1138904.3.1565_9.peg.
- Orotate + 5-Phospho-alpha-D-ribose 1-diphosphate → Orotidine 5-phosphate + Diphosphate in the cytosol. Orotidine-5-phosphate pyrophosphate phosphoribosyltransferase (EC 2.4.2.10), encoded by 1138904.3.1501_13.peg.
- H+ + Orotidine 5-phosphate → CO2 + UMP in the cytosol. Orotidine-5-Phosphate Decarboxylase (EC 4.1.1.23), encoded by 1138904.3.1500_14.peg.
- ATP + Uridine → ADP + H+ + UMP in the cytosol. Uridine Kinase (ATP:Uridine) (EC 2.7.1.213, 2.7.1.48), encoded by OIK_RS14745.
- Cytidine + dCTP → CMP + dCDP + H+ in the cytosol. cytidine kinase (dCTP:Cytidine) (EC 2.7.1.48), encoded by OIK_RS14745.
- Cytidine + dUTP → CMP + dUDP + H+ in the cytosol. cytidine kinase (dUTP:Cytidine) (EC 2.7.1.48), encoded by OIK_RS14745.
- Cytidine + dATP → CMP + dADP + H+ in the cytosol. cytidine kinase (dATP:Cytidine) (EC 2.7.1.48), encoded by OIK_RS14745.
- Cytidine + dGTP → CMP + dGDP + H+ in the cytosol. cytidine kinase (dGTP:Cytidine) (EC 2.7.1.48), encoded by OIK_RS14745.
- Cytidine + dTTP → CMP + dTDP + H+ in the cytosol. cytidine kinase (dTTP:Cytidine) (EC 2.7.1.48), encoded by OIK_RS14745.
- GTP + Uridine → GDP + H+ + UMP in the cytosol. uridine kinase (GTP:Uridine) (EC 2.7.1.48), encoded by OIK_RS14745.
- ITP(3-) + Uridine → H+ + IDP(3-) + UMP in the cytosol. uridine kinase (ITP:Uridine) (EC 2.7.1.48), encoded by OIK_RS14745.
- Uridine + UTP → H+ + UDP + UMP in the cytosol. uridine kinase (UTP:Uridine) (EC 2.7.1.48), encoded by OIK_RS14745.
- dCTP + Uridine → dCDP + H+ + UMP in the cytosol. uridine kinase (dCTP:Uridine) (EC 2.7.1.48), encoded by OIK_RS14745.
- dUTP + Uridine → dUDP + H+ + UMP in the cytosol. uridine kinase (dUTP:Uridine) (EC 2.7.1.48), encoded by OIK_RS14745.
- dATP + Uridine → dADP + H+ + UMP in the cytosol. uridine kinase (dATP:Uridine) (EC 2.7.1.48), encoded by OIK_RS14745.
- dGTP + Uridine → dGDP + H+ + UMP in the cytosol. uridine kinase (dGTP:Uridine) (EC 2.7.1.48), encoded by OIK_RS14745.
- dTTP + Uridine → dTDP + H+ + UMP in the cytosol. uridine kinase (dTTP:Uridine) (EC 2.7.1.48), encoded by OIK_RS14745.
- alpha-D-Ribose 5-phosphate + uracil ⇌ H2O + Pseudouridine 5-phosphate in the cytosol. yUMP synthetase (EC 4.2.1.70), encoded by (OIK_RS06000 and (OIK_RS09225 or OIK_RS15145)) or (OIK_RS12710 and OIK_RS11495 and unknown gene and (OIK_RS17060 or OIK_RS17980 or OIK_RS17975) and unknown genes.

Genes: 1138904.3.1494_5.peg, 1138904.3.1496_4.peg, 1138904.3.1497_1.peg, 1138904.3.968_19.peg, 1138904.3.1565_9.peg, 1138904.3.1495_6.peg, 1138904.3.1500_14.peg, 1138904.3.1501_13.peg, OIK_RS14745, OIK_RS06000, OIK_RS09225, OIK_RS15145, OIK_RS12710, OIK_RS11495, OIK_RS17060, OIK_RS17980, OIK_RS17975